AGORA2 Escherichia coli 3003: Geraniol degradation
Organism: Escherichia coli 3003
4 reactions and 9 genes.

1. geranyl-diphosphate diphosphate-lyase [(3R)-linalool-forming]
   Geranyl diphosphate + H2O ⇌ (3R)-Linalool + Diphosphate  (cytosol)
   Genes: EC3003_RS09770 or WP_001295939.1

2. geranial:NAD+ oxidoreductase
   H2O + NAD+ + trans-Citral ⇌ Geranic acid + 2 H+ + NADH  (cytosol)
   Genes: EC3003_RS17510 or WP_001289173.1 or WP_000799946.1

3. 3-hydroxy-5-methylhex-4-enoyl-CoA:NAD+ oxidoreductase
   3-Hydroxy-5-methylhex-4-enoyl-CoA + NAD+ ⇌ 5-Methyl-3-oxo-4-hexenoyl-CoA + H+ + NADH  (cytosol)
   Genes: EC3003_RS19720 or EC3003_RS12290

4. 3-hydroxy-3-(4-methylpent-3-en-1-yl)glutaryl-CoA acetate-lyase
   3-Hydroxy-3-(4-methylpent-3-en-1-yl)glutaryl-CoA ⇌ 7-Methyl-3-oxo-6-octenoyl-CoA + Acetate  (cytosol)
   Genes: WP_000224714.1 or EC3003_RS16600